Cardiolipin Biosynthesis CL(14:0/18:2(9Z,11Z)/i-19:0/i-21:0) (SMP0661541)

Organism: Rattus norvegicus
Category: Metabolite Pathway / Metabolic
Propagated by homology from SMP0221023

Summary:
Cardiolipin (CL) is an important component of the inner mitochondrial membrane where it constitutes about 20% of the total lipid composition. It is essential for the optimal function of numerous enzymes that are involved in mitochondrial energy metabolism (Wikipedia). Cardiolipin biosynthesis occurs mainly in the mitochondria, but there also exists an alternative synthesis route for CDP-diacylglycerol that takes place in the endoplasmic reticulum. This second route may supplement this pathway. All membrane-localized enzymes are coloured dark green in the image. First, dihydroxyacetone phosphate (or glycerone phosphate) from glycolysis is used by the cytosolic enzyme glycerol-3-phosphate dehydrogenase [NAD(+)] to synthesize sn-glycerol 3-phosphate. Second, the mitochondrial outer membrane enzyme glycerol-3-phosphate acyltransferase esterifies an acyl-group to the sn-1 position of sn-glycerol 3-phosphate to form 1-acyl-sn-glycerol 3-phosphate (lysophosphatidic acid or LPA). Third, the enzyme 1-acyl-sn-glycerol-3-phosphate acyltransferase converts LPA into phosphatidic acid (PA or 1,2-diacyl-sn-glycerol 3-phosphate) by esterifying an acyl-group to the sn-2 position of the glycerol backbone. PA is then transferred to the inner mitochondrial membrane to continue cardiolipin synthesis. Fourth, magnesium-dependent phosphatidate cytidylyltransferase catalyzes the conversion of PA into CDP-diacylglycerol. Fifth, CDP-diacylglycerol--glycerol-3-phosphate 3-phosphatidyltransferase synthesizes phosphatidylglycerophosphate (PGP). Sixth, phosphatidylglycerophosphatase and protein-tyrosine phosphatase dephosphorylates PGP to form phosphatidylglycerol (PG). Last, cardiolipin synthase catalyzes the synthesis of cardiolipin by transferring a phosphatidyl group from a second CDP-diacylglycerol to PG. It requires a divalent metal cation cofactor.

References:
PMID 15057822, PMID 22673903, PMID 15489334, PMID 15632090